One subsystem of model_Cauris2020 (icakin/Candidas), a genome-scale metabolic model of an organism or community that the file does not name: 3 reactions and 1 gene.

reaction | equation | compartment | EC | gene rule | PMID
S-Adenosyl-L-methionine + Dopamine <=> S-Adenosyl-L-homocysteine + 3-Methoxytyramine | C00019_S-Adenosyl-L-methionine + C03758_Dopamine <-> C05587_3-Methoxytyramine + C00021_S-Adenosyl-L-homocysteine | cytoplasmic | 2.1.1.6 | XP_025338566.1 | -
Dopaquinone <=> 2-Carboxy-2,3-dihydro-5,6-dihydroxyindole | C00822_Dopaquinone <-> C05604_2-Carboxy-2,3-dihydro-5,6-dihydroxyindole | cytoplasmic | - | - | -
2-Carboxy-2,3-dihydro-5,6-dihydroxyindole + Betalamic acid <=> Betanidin + H2O | C08538_Betalamic acid + C05604_2-Carboxy-2,3-dihydro-5,6-dihydroxyindole <-> C08539_Betanidin + C00001 | cytoplasmic | - | - | -

Subsystem: Betalain biosynthesis